One subsystem of Path2Models BMID000000141868, a genome-scale metabolic model of Microlunatus phosphovorus (strain ATCC 700054 / DSM 10555 / JCM 9379 / NBRC 101784 / NCIMB 13414 / VKM Ac-1990 / NM-1): 1 reaction and 1 gene.
The model assigns no subsystems; reactions are grouped by the KEGG pathway of their KEGG reaction, so a group may be only a fragment of its pathway. Arrows are two-way because the pipeline did not curate directions.

- 1-acylglycerone 3-phosphate + fatty alcohol <-> Long-chain acid anion + O-alkylglycerone phosphate in the intracellular. 1-Acyl-glycerone-3-phosphate:long-chain-alcohol O-3-phospho-2-oxopropanyltransferase (EC 2.5.1.26), encoded by MLP_01180. KEGG R04311.

Subsystem: Ether lipid metabolism